One subsystem of TparvaMuguga (maureencarey/paradigm), a genome-scale metabolic model of an organism or community that the file does not name: 19 reactions and 15 genes.
The model file names no subsystems; reactions are grouped by the subsystem or pathway that their identifiers have in BiGG, VMH, KEGG or MetaCyc, so a group may be only a fragment of its pathway.

reaction | equation | compartment | EC | gene rule | PMID
Acetate-CoA ligase (ADP-forming) | ATP + Coenzyme A + Propionate (n-C3:0) → ADP + Phosphate + Propanoyl-CoA | cytosol | 6.2.1.13 | TP04_0219-t26_1-p1 | -
2-methylcitrate synthase | H2O + Oxaloacetate + Propanoyl-CoA → 2-Methylcitrate + Coenzyme A + H+ | cytosol | 2.3.3.5 | TP02_0666-t26_1-p1 | -
Phenylpropanoate Dioxygenase | H+ + Nicotinamide adenine dinucleotide - reduced + O2 + Phenylpropanoate → Cis-3-(3-carboxyethyl)-3,5-cyclohexadiene-1,2-diol + Nicotinamide adenine dinucleotide | cytosol | 1.14.12.19 | TP03_0672-t26_1-p1 | -
L-fucose isomerase | D Arabinose → D-Ribulose | cytosol | 5.3.1.3 | TP01_0456-t26_1-p1 | -
3-(3-hydroxy-phenyl)propionate hydroxylase | 3-(3-hydroxy-phenyl)propionate + H+ + Nicotinamide adenine dinucleotide - reduced + O2 → 3-(2,3-Dihydroxyphenyl)propanoate + H2O + Nicotinamide adenine dinucleotide | cytosol | 1.14.13.127 | TP02_0906-t26_1-p1 | -
Hexokinase (D-fructose:ATP) | ATP + D-Fructose → ADP + D-Fructose 6-phosphate + H+ | cytosol | 2.7.1.4, 2.7.1.1 | TP01_0043-t26_1-p1 | -
Phosphofructokinase | ATP + D-Tagatose 6-phosphate → ADP + H+ + D-Tagatose 1,6-biphosphate | cytosol | 2.7.1.56, 2.7.1.11, 2.7.1.144 | TP02_0577-t26_1-p1 | -
Alpha,alpha-trehalose-phosphate synthase (UDP-forming) | D-Glucose 6-phosphate + UDPglucose → H+ + Alpha,alpha'-Trehalose 6-phosphate + UDP | cytosol | 2.4.1.15 | (TP01_0595-t26_1-p1 and TP01_0595-t26_1-p1 and TP01_0595-t26_1-p1) or TP01_0595-t26_1-p1 | -
Trehalose-phosphatase | H2O + Alpha,alpha'-Trehalose 6-phosphate → Phosphate + Trehalose | cytosol | 3.1.3.12 | (TP01_0595-t26_1-p1 and TP01_0595-t26_1-p1 and TP01_0595-t26_1-p1) or TP01_0595-t26_1-p1 | -
Cinnamate dioxygenase | Trans-Cinnamate + H+ + Nicotinamide adenine dinucleotide - reduced + O2 → Cis-3-(3-carboxyethenyl)-3,5-cyclohexadiene-1,2-diol + Nicotinamide adenine dinucleotide | cytosol | 1.14.12.19 | TP03_0672-t26_1-p1 | -
Glycerol kinase | ATP + Glycerol → ADP + Glycerol 3-phosphate + H+ | cytosol | 2.7.1.30 | TP02_0725-t26_1-p1 | -
Glycerol-3-phosphate dehydrogenase (NADP) | Glycerol 3-phosphate + Nicotinamide adenine dinucleotide phosphate → Dihydroxyacetone phosphate + H+ + Nicotinamide adenine dinucleotide phosphate - reduced | cytosol | 1.1.1.94 | TP01_0302-t26_1-p1 | -
Hexokinase (D-mannose:ATP) | ATP + D-Mannose → ADP + H+ + D-Mannose 6-phosphate | cytosol | 2.7.1.7, 2.7.1.1 | TP01_0043-t26_1-p1 or TP01_0045-t26_1-p1 | -
Mannose-6-phosphate isomerase | D-Mannose 6-phosphate → D-Fructose 6-phosphate | cytosol | 5.3.1.8 | TP02_0639-t26_1-p1 or TP04_0879-t26_1-p1 | -
3-hydroxycinnamate hydroxylase | 3-hydroxycinnamic acid + H+ + Nicotinamide adenine dinucleotide - reduced + O2 → 2,3-dihydroxicinnamic acid + H2O + Nicotinamide adenine dinucleotide | cytosol | 1.14.13.127 | TP02_0906-t26_1-p1 | -
D(-)-tartrate dehydratase | D-tartrate → H2O + Oxaloacetate | cytosol | 4.2.1.81 | TP03_0078-t26_1-p1 | -
Phosphomannomutase | D-Mannose 1-phosphate → D-Mannose 6-phosphate | cytosol | 5.4.2.8 | TP01_0785-t26_1-p1 | -
Ribokinase | ATP + D-Ribose → ADP + H+ + Alpha-D-Ribose 5-phosphate | cytosol | 2.7.1.15 | - | -
Acetaldehyde:ferredoxin oxidoreductase | Acetaldehyde + Ferredoxin (oxidized form 4:2) + H2O → Acetate + Ferredoxin (reduced form 4:2) + 3 H+ | cytosol | - | - | -

Subsystem: Alternate Carbon Metabolism